One subsystem of Lreu_TMW1_112 (Lactobacillus_reuteri_MM41A_GEM), a genome-scale metabolic model of Limosilactobacillus reuteri: 6 reactions and 12 genes.
The model file names no subsystems; reactions are grouped by the subsystem or pathway that their identifiers have in BiGG, VMH, KEGG or MetaCyc, so a group may be only a fragment of its pathway.

1. D-serine dehydrogenase
   Nicotinamide adenine dinucleotide phosphate + D-Serine ⇌ 2-Aminomalonate semialdehyde + H+ + Nicotinamide adenine dinucleotide phosphate - reduced  (cytosol)
   Genes: HF82_RS04315
   Rhea 30107, 30108; MetaNetX MNXR97797

2. L-serine dehydrogenase, EC 1.1.1.276
   Nicotinamide adenine dinucleotide phosphate + L-Serine ⇌ 2-Aminomalonate semialdehyde + H+ + Nicotinamide adenine dinucleotide phosphate - reduced  (cytosol)
   Genes: HF82_RS04315
   Rhea 21596, 21597; KEGG R06126; MetaNetX MNXR101242

3. Glycine hydroxymethyltransferase, reversible, EC 2.1.2.1
   L-Serine + 5,6,7,8-Tetrahydrofolate ⇌ Glycine + H2O + 5,10-Methylenetetrahydrofolate  (cytosol)
   Genes: HF82_RS01435 or HF82_RS02070
   Rhea 15481, 15482; KEGG R00945; MetaNetX MNXR100142

4. Glycerate kinase, EC 2.7.1.165, 2.7.1.31
   ATP + (R)-Glycerate → D-Glycerate 2-phosphate + ADP + H+  (cytosol)
   Genes: HF82_RS04130
   Rhea 27377, 27378; KEGG R08572; MetaNetX MNXR100329

5. L-serine deaminase, EC 4.3.1.15, 4.3.1.17, 4.3.1.19
   L-Serine → Ammonium + Pyruvate  (cytosol)
   Genes: (HF82_RS02900 and HF82_RS02905) or (b3708_missing or HF82_RS02900 or b4471_missing or b2797_missing or b3117_missing)
   Rhea 19169, 19170; KEGG R00220, R00223; MetaNetX MNXR104339

6. L-threonine dehydrogenase, EC 1.1.1.103
   Nicotinamide adenine dinucleotide + L-Threonine → L-2-Amino-3-oxobutanoate + H+ + Nicotinamide adenine dinucleotide - reduced  (cytosol)
   Genes: HF82_RS09105 or HF82_RS09650
   Rhea 13161, 13162; KEGG R01465; MetaNetX MNXR103402

Genes: HF82_RS04315, HF82_RS01435, HF82_RS02070, HF82_RS04130, HF82_RS02900, HF82_RS02905, b3708_missing, b4471_missing, b2797_missing, b3117_missing, HF82_RS09105, HF82_RS09650

Subsystem: Glycine and Serine Metabolism